One subsystem of SRR9275057.asm1 (Gibbons-Lab/2021_microbiome_course_data), a genome-scale metabolic model of an organism or community that the file does not name: 8 reactions and 2 genes.
The model file names no subsystems; reactions are grouped by the subsystem or pathway that their identifiers have in BiGG, VMH, KEGG or MetaCyc, so a group may be only a fragment of its pathway.

reaction | equation | compartment | EC | gene rule | PMID
NADH hydratase | H2O + NADH -> (R)-NADHX | cytosol | - | k141_81_14 (can also be spontaneous) | -
NADHX epimerase | Adenosine 5'-(3-{5-[(2S)-5-carbamoyl-2-hydroxy-3,4-dihydropyridin-1-yl]-5-deoxy-?-D-ribofuranosyl} dihydrogen diphosphate) <-> (R)-NADHX | cytosol | - | k141_128_12 | -
NADH hydratase | H2O + NADH -> Adenosine 5'-(3-{5-[(2S)-5-carbamoyl-2-hydroxy-3,4-dihydropyridin-1-yl]-5-deoxy-?-D-ribofuranosyl} dihydrogen diphosphate) | cytosol | - | k141_81_14 (can also be spontaneous) | -
NADHX dehydratase | ADP + Adenosine 5'-(3-{5-[(2S)-5-carbamoyl-2-hydroxy-3,4-dihydropyridin-1-yl]-5-deoxy-?-D-ribofuranosyl} dihydrogen diphosphate) -> AMP + H+ + NADH + Phosphate | cytosol | - | k141_128_12 | -
NADPH hydratase | H2O + NADPH -> (R)-NADPHX | cytosol | - | k141_81_14 (can also be spontaneous) | -
NADPHX epimerase | (R)-NADPHX <-> (S)-NADPHX | cytosol | - | k141_128_12 | -
NADPHX dehydratase | ADP + (S)-NADPHX -> AMP + H+ + NADPH + Phosphate | cytosol | - | k141_128_12 | -
NADPH hydratase | H2O + NADPH -> (S)-NADPHX | cytosol | - | k141_81_14 (can also be spontaneous) | -

Subsystem: Metabolite Repair